blankName (saracardoso/Metabolic_Models): Retinol metabolism
Organism: Homo sapiens
63 reactions and 99 genes.

reaction | equation | compartment | EC | gene rule | PMID
MAR06632 | NADP+ + retinol -> H+ + NADPH + retinal | endoplasmic reticulum | 1.1.1.300 | RDH11 or DHRS9 or RDH8 or RDH10 or RDH12 or DHRS3 | - Closed in the default model.
MAR06647 | H2O + NAD+ + retinal -> 2 H+ + NADH + retinoate | endoplasmic reticulum | 1.2.1.36 | ALDH1A2 or ALDH1A1 | -
MAR06658 | H+ + NADPH + O2 + retinoate -> 18-hydroxy-all-trans-retinoate + H2O + NADP+ | endoplasmic reticulum | 1.14.14.1 | CYP3A43 or CYP2D6 or CYP3A5 or CYP2C18 or CYP2E1 or CYP2J2 or CYP19A1 or CYP1B1 or CYP2C9 or CYP2C8 or CYP1A1 or CYP1A2 or CYP4B1 or CYP2U1 or CYP3A4 or CYP3A7 or CYP2C19 or CYP2S1 or CYP4F11 or CYP4Z1 or CYP4F12 or CYP4X1 or CYP4F8 or CYP2B6 or CYP2F1 or CYP2A13 or CYP2A7 or CYP2A6 | 12091498, 10823918
MAR06701 | H+ + NADPH + O2 + retinoate -> 4-hydroxy-all-trans-retinoate + H2O + NADP+ | endoplasmic reticulum | 1.14.-.- | CYP26A1 | -
MAR06703 | 4-hydroxy-all-trans-retinoate + H+ + NADPH + O2 -> 4-oxo-all-trans-retinoate + 2 H2O + NADP+ | endoplasmic reticulum | 1.14.-.- | CYP26B1 | -
MAR08713 | retinoate + UDP-glucuronate -> retinoyl-glucuronide + UDP | endoplasmic reticulum | 2.4.1.17 | UGT1A1 or UGT1A8 or UGT1A10 | -
MAR06649 | H+ + NADPH + O2 + retinal -> 4-OH-retinal + H2O + NADP+ | endoplasmic reticulum | 1.14.14.1 | CYP1A2 | 9647871
MAR06650 | retinal -> 9-cis-retinal | endoplasmic reticulum | - | RBP2 or RBP1 | 9647871
MAR06652 | 9-cis-retinal + H2O + NAD+ <-> 9-cis-retinoate + 2 H+ + NADH | endoplasmic reticulum | 1.2.1.36 | ALDH1A2 or ALDH1A1 | 11007799, 11279029, 10559215
MAR06660 | 9-cis-retinoate -> retinoate | endoplasmic reticulum | - | - | 9647871 Closed in the default model.
MAR06665 | 9-cis-retinoate + NADPH + O2 -> 4-oxo-9-cis-retinoate + H+ + H2O + NADP+ | endoplasmic reticulum | 1.14.-.- | CYP26B1 | 12091498, 10823918
MAR06669 | 4-oxo-9-cis-retinoate + UDP-glucuronate -> 4-oxo-9-cis-retinoyl-beta-glucuronide + UDP | endoplasmic reticulum | 2.4.1.17 | UGT2B10 or UGT2A3 or UGT2B28 or UGT3A1 or UGT2B4 or UGT1A6 or UGT3A2 or UGT2B7 or UGT2A1 or UGT2B15 or UGT2B17 or UGT2B11 or UGT1A5 or UGT1A9 or UGT1A1 or UGT1A8 or UGT1A10 or UGT1A3 or UGT1A7 or UGT1A4 | 8295481
MAR06654 | 9-cis-retinal + H+ + NADPH + O2 -> 4-OH-9-cis-retinal + H2O + NADP+ | endoplasmic reticulum | 1.14.14.1 | CYP1A2 | 9647871
MAR06656 | 4-OH-9-cis-retinal + H+ + NADPH + O2 -> 4-oxo-9-cis-retinal + 2 H2O + NADP+ | endoplasmic reticulum | 1.14.14.1 | CYP1A2 | -
MAR06673 | 13-cis-retinal <-> retinal | endoplasmic reticulum | - | - | 9647871
MAR06633 | NAD+ + retinol -> H+ + NADH + retinal | endoplasmic reticulum | 1.1.1.1, 1.1.1.105 | HSD17B6 or RDH5 or ADHFE1 or SDR16C5 or ADH6 or ADH1A or ADH7 or ADH1B or ADH5 or ADH4 or ADH1C | -
MAR06636 | H2O + retinyl-ester -> H+ + retinol + fatty acid pool | cytosol | 3.1.1.1, 3.1.1.3 | PNPLA4 or LIPE or PNPLA3 or LIPG or AADAC or DAGLA or RBP4 or CES5A or DAGLB or LIPC or CEL or CES3 or CES2 or PNLIP or PNPLA2 or LIPF or PNLIPRP1 or CES1 or PNLIPRP3 or PNLIPRP2 | - Closed in the default model.
MAR06630 | NADP+ + retinol -> H+ + NADPH + retinal | cytosol | 1.1.1.300 | RDH11 or DHRS9 or RDH8 or RDH10 or RDH12 or DHRS3 | -
MAR06646 | H2O + NAD+ + retinal -> 2 H+ + NADH + retinoate | cytosol | 1.2.1.36 | ALDH1A2 or ALDH1A1 | - Closed in the default model.
MAR06657 | H+ + NADPH + O2 + retinoate -> 18-hydroxy-all-trans-retinoate + H2O + NADP+ | cytosol | 1.14.14.1 | CYP3A43 or CYP2D6 or CYP3A5 or CYP2C18 or CYP2E1 or CYP2J2 or CYP19A1 or CYP1B1 or CYP2C9 or CYP2C8 or CYP1A1 or CYP1A2 or CYP4B1 or CYP2U1 or CYP3A4 or CYP3A7 or CYP2C19 or CYP2S1 or CYP4F11 or CYP4Z1 or CYP4F12 or CYP4X1 or CYP4F8 or CYP2B6 or CYP2F1 or CYP2A13 or CYP2A7 or CYP2A6 | 12091498, 10823918
MAR06700 | H+ + NADPH + O2 + retinoate -> 4-hydroxy-all-trans-retinoate + H2O + NADP+ | cytosol | 1.14.-.- | CYP26A1 | -
MAR06702 | 4-hydroxy-all-trans-retinoate + H+ + NADPH + O2 -> 4-oxo-all-trans-retinoate + 2 H2O + NADP+ | cytosol | 1.14.-.- | CYP26B1 | -
MAR08698 | 2 H+ + NADPH + retinoate -> H2O + NADP+ + retinal | cytosol | - | - | - Closed in the default model.
MAR06648 | H+ + NADPH + O2 + retinal -> 4-OH-retinal + H2O + NADP+ | cytosol | 1.14.14.1 | CYP1A2 | 9647871
MAR06651 | retinal -> 11-cis-retinal | cytosol | - | RBP2 or RBP1 | - Closed in the default model.
MAR06638 | 11-cis-retinal + H+ + NADH -> 11-cis-retinol + NAD+ | cytosol | 1.1.1.105 | HSD17B6 or RDH5 or RDH16 or RLBP1 or DHRS4 or SDR16C5 or DHRS4L2 or RBP3 | - Closed in the default model.
MAR08711 | 11-cis-retinol <-> retinol | cytosol | - | - | -
MAR06631 | NAD+ + retinol -> H+ + NADH + retinal | cytosol | 1.1.1.1, 1.1.1.105 | HSD17B6 or RDH5 or ADHFE1 or SDR16C5 or ADH6 or ADH1A or ADH7 or ADH1B or ADH5 or ADH4 or ADH1C | - Closed in the default model.
MAR06690 | APE + H+ + H2O <-> PE-LD pool + retinal | cytosol | - | - | -
MAR06691 | A2PE-H2 + H2O <-> APE + H+ + retinal | cytosol | - | - | -
MAR08702 | 9-cis-retinal <-> retinal | cytosol | - | - | -
MAR06634 | NADPH + O2 + retinol -> 4-oxoretinol + H+ + H2O + NADP+ | cytosol | 1.14.-.- | CYP26A1 | -
MAR06641 | H+ + NADPH + O2 + retinol -> 4-hydroxyvitamin A1 + H2O + NADP+ | cytosol | 1.14.-.- | CYP26B1 | 9581846
MAR06643 | retinol -> 9-cis-retinol | cytosol | - | RBP2 or RBP1 | -
MAR06645 | retinol -> 13-cis-retinol | cytosol | - | RBP2 or RBP1 | -
MAR08710 | 13-cis-retinal + H+ + NADH <-> 13-cis-retinol + NAD+ | cytosol | 1.1.1.315 | RDH5 | -
MAR08709 | 11-cis-retinal + H+ + NADPH -> 11-cis-retinol + NADP+ | cytosol | 1.1.1.105 | HSD17B6 or RDH5 or RDH16 or RLBP1 or DHRS4 or SDR16C5 or DHRS4L2 or RBP3 | - Closed in the default model.
MAR08700 | H+ + NADPH + O2 + retinoate -> 4-hydroxyretinoic acid + H2O + NADP+ | cytosol | - | CYP2J2 or CYP2C9 or CYP2C8 | - Closed in the default model.
MAR06637 | H2O + retinyl-ester -> 11-cis-retinol + H+ + fatty acid pool | cytosol | 3.1.1.64 | RPE65 | - Closed in the default model.
MAR06642 | H+ + NADPH + O2 + retinol -> 4-hydroxyvitamin A1 + H2O + NADP+ | endoplasmic reticulum | 1.14.-.- | CYP26B1 | 9581846
MAR06644 | 9-cis-retinal + H+ + NADH -> 9-cis-retinol + NAD+ | cytosol | 1.1.1.105 | HSD17B6 or RDH5 or RDH16 or RLBP1 or DHRS4 or SDR16C5 or DHRS4L2 or RBP3 | - Closed in the default model.
MAR06653 | 9-cis-retinal + H+ + NADPH + O2 -> 4-OH-9-cis-retinal + H2O + NADP+ | cytosol | 1.14.14.1 | CYP1A2 | 9647871
MAR06655 | 4-OH-9-cis-retinal + H+ + NADPH + O2 -> 4-oxo-9-cis-retinal + 2 H2O + NADP+ | cytosol | 1.14.14.1 | CYP1A2 | -
MAR06659 | 9-cis-retinoate -> retinoate | cytosol | - | - | 9647871 Closed in the default model.
MAR06664 | 9-cis-retinoate + NADPH + O2 -> 4-oxo-9-cis-retinoate + H+ + H2O + NADP+ | cytosol | 1.14.-.- | CYP26B1 | 12091498, 10823918
MAR06668 | 4-oxo-9-cis-retinoate + UDP-glucuronate <-> 4-oxo-9-cis-retinoyl-beta-glucuronide + UDP | cytosol | 2.4.1.17 | UGT2B10 or UGT2A3 or UGT2B28 or UGT3A1 or UGT2B4 or UGT1A6 or UGT3A2 or UGT2B7 or UGT2A1 or UGT2B15 or UGT2B17 or UGT2B11 or UGT1A5 or UGT1A9 or UGT1A1 or UGT1A8 or UGT1A10 or UGT1A3 or UGT1A7 or UGT1A4 | 8295481
MAR06672 | 13-cis-retinal -> retinal | cytosol | - | - | 9647871 Closed in the default model.
MAR06674 | 13-cis-retinal + H2O + NAD+ -> 2 H+ + NADH + retinoate | endoplasmic reticulum | 1.2.1.36 | ALDH1A2 or ALDH1A1 | 10559215 Closed in the default model.
MAR06675 | 13-cis-retinal + H2O + NAD+ -> 13-cis-retinoate + 2 H+ + NADH | cytosol | 1.2.1.36 | ALDH1A2 or ALDH1A1 | 10559215, 11007799 Closed in the default model.
MAR06661 | 13-cis-retinoate -> retinoate | cytosol | - | GSTM1 | 9647871 Closed in the default model.
MAR06679 | 13-cis-retinoate + UDP-glucuronate -> 13-cis-retinoyl-glucuronide + UDP | cytosol | 2.4.1.17 | UGT2B10 or UGT2A3 or UGT2B28 or UGT3A1 or UGT2B4 or UGT1A6 or UGT3A2 or UGT2B7 or UGT2A1 or UGT2B15 or UGT2B17 or UGT2B11 or UGT1A5 or UGT1A9 or UGT1A1 or UGT1A8 or UGT1A10 or UGT1A3 or UGT1A7 or UGT1A4 | 10702251
MAR06687 | 13-cis-retinoate + H+ + NADPH + O2 -> 5,8-epoxy-13-cis-retinoate + H2O + NADP+ | cytosol | 1.14.-.- | CYP26B1 | 11221542
MAR06676 | 13-cis-retinal + H2O + NAD+ -> 13-cis-retinoate + 2 H+ + NADH | endoplasmic reticulum | 1.2.1.36 | ALDH1A2 or ALDH1A1 | 10559215, 11007799 Closed in the default model.
MAR06662 | 13-cis-retinoate -> retinoate | endoplasmic reticulum | - | - | 9647871 Closed in the default model.
MAR06680 | 13-cis-retinoate + UDP-glucuronate -> 13-cis-retinoyl-beta-D-glucuronide + UDP | endoplasmic reticulum | 2.4.1.17 | UGT2B10 or UGT2A3 or UGT2B28 or UGT3A1 or UGT2B4 or UGT1A6 or UGT3A2 or UGT2B7 or UGT2A1 or UGT2B15 or UGT2B17 or UGT2B11 or UGT1A5 or UGT1A9 or UGT1A1 or UGT1A8 or UGT1A10 or UGT1A3 or UGT1A7 or UGT1A4 | 10702251
MAR06682 | 13-cis-retinoate + H+ + NADPH + O2 -> 4-oxo-13-cis-retinoate + H2O + NADP+ | endoplasmic reticulum | 1.14.-.- | CYP26B1 | 12091498, 10823918
MAR08717 | 13-cis-retinoate + UDP-glucuronate -> 13-cis-retinoyl-glucuronide + UDP | endoplasmic reticulum | 2.4.1.17 | UGT1A1 or UGT1A8 or UGT1A10 | - Closed in the default model.
MAR06677 | 13-cis-retinal + H+ + NADPH + O2 -> 4-OH-13-cis-retinal + H2O + NADP+ | cytosol | 1.14.-.- | CYP26A1 | 9647871
MAR06678 | 13-cis-retinal + H+ + NADPH + O2 -> 4-OH-13-cis-retinal + H2O + NADP+ | endoplasmic reticulum | 1.14.-.- | CYP26A1 | 9647871
MAR06692 | A2PE-H2 + FAD <-> A2PE + FADH2 | cytosol | - | - | -
MAR06693 | A2PE + H2O <-> H+ + N-retinylidene-N-retinylethanolamine + phosphatidate-LD-PE pool | cytosol | - | - | -
MAR08697 | beta-carotene + O2 -> 2 retinal | cytosol | 3.1.6.14 | BCO1 | -
MAR08699 | 13-cis-retinal + H2O + NADP+ -> 13-cis-retinoate + 2 H+ + NADPH | cytosol | - | - | - Closed in the default model.

Genes: RDH11, DHRS9, RDH8, RDH10, RDH12, DHRS3, HSD17B6, RDH5, ADHFE1, SDR16C5, ADH6, ADH1A, ADH7, ADH1B, ADH5, ADH4, ADH1C, CYP26A1, PNPLA4, LIPE, PNPLA3, LIPG, AADAC, DAGLA, RBP4, CES5A, DAGLB, LIPC, CEL, CES3, CES2, PNLIP, PNPLA2, LIPF, PNLIPRP1, CES1, PNLIPRP3, PNLIPRP2, RPE65, RDH16, RLBP1, DHRS4, DHRS4L2, RBP3, CYP26B1, RBP2, RBP1, ALDH1A2, ALDH1A1, CYP1A2, CYP3A43, CYP2D6, CYP3A5, CYP2C18, CYP2E1, CYP2J2, CYP19A1, CYP1B1, CYP2C9, CYP2C8, CYP1A1, CYP4B1, CYP2U1, CYP3A4, CYP3A7, CYP2C19, CYP2S1, CYP4F11, CYP4Z1, CYP4F12, CYP4X1, CYP4F8, CYP2B6, CYP2F1, CYP2A13, CYP2A7, CYP2A6, GSTM1, UGT2B10, UGT2A3, UGT2B28, UGT3A1, UGT2B4, UGT1A6, UGT3A2, UGT2B7, UGT2A1, UGT2B15, UGT2B17, UGT2B11, UGT1A5, UGT1A9, UGT1A1, UGT1A8, UGT1A10, UGT1A3, UGT1A7, UGT1A4, BCO1